Ascorbate and aldarate metabolism in Homo sapiens
Subsystem of HOP92 (SysBioChalmers/EnzymeConstrained_humanModels), a genome-scale metabolic model of Homo sapiens. It holds 3 reactions and 7 genes.

- dehydroascorbic acid + H+ + NADPH → ascorbate + NADP+ in the cytosol. HMR_6396, encoded by GLRX2 or GLRX.
- D-glucurono-6,3-lactone + H2O ⇌ glucuronate + H+ in the endoplasmic reticulum. HMR_8345, no gene assigned.
- D-glucurono-6,3-lactone + 2 H2O + NAD+ → D-glucarate + 3 H+ + NADH in the cytosol. HMR_8349 (EC 1.2.1.3), encoded by ALDH3A2 or ALDH2 or ALDH1B1 or ALDH9A1 or ALDH7A1.

Genes: GLRX2, GLRX, ALDH3A2, ALDH2, ALDH1B1, ALDH9A1, ALDH7A1